One subsystem of AGORA2 Escherichia coli MS 78 1, a genome-scale metabolic model of Escherichia coli MS 78 1, version 2.01: 5 reactions and 3 genes.

- CMP-N-acetyl-beta-neuraminate(2-) + ganglioside GM1 <=> CMP + GD1b + proton in the cytosol. GD1b synthase, encoded by WP_000347235.1 or HMPREF9535_RS00430.
- N-Acetyl-D-galactosaminyl-1,4-beta-N-acetylneuraminyl-2,3-alpha-D- galactosyl-1,4-beta-D-glucosylceramide + CMP-N-acetyl-beta-neuraminate(2-) <=> CMP + GD2 + proton in the cytosol. GD2 synthase, encoded by WP_000347235.1 or HMPREF9535_RS00430.
- CMP-N-acetyl-beta-neuraminate(2-) + GT1a <=> CMP + GQ1 + proton in the cytosol. GQ1 synthase, encoded by WP_000347235.1 or HMPREF9535_RS00430.
- CMP-N-acetyl-beta-neuraminate(2-) + N-acetylneuraminosyl-D-galactosyl-N-acetyl-D-galactosaminyl-(N-acetylneuraminosyl)-D-galactosyl-D-glucosylceramide dianion <=> CMP + GT1b + proton in the cytosol. GT1b synthase, encoded by HMPREF9535_RS00430 or WP_000347235.1.
- GT1b + Water => N-acetylneuraminate + GD1b in the cytosol. Sialidase, Cytosol (Neu2), encoded by WP_000871517.1. MetaNetX MNXR85310.

Subsystem: O-glycan degradation